A KEGG organism pathway
Organism: Mycoplasmoides gallisepticum NC95_13295-2-2P (Prokaryotes > Bacteria > Mycoplasmatota > Mycoplasmoides)
Projected from a reference pathway through KEGG orthologs, so not all of it need apply to this organism.

Reaction sequence 1
1. Glycerone phosphate <=> D-Glyceraldehyde 3-phosphate. D-Glyceraldehyde 3-phosphate <=> Glycerone phosphate (R01015, EC 5.3.1.1). Catalysed by triosephosphate isomerase (TIM): tpiA (HFMG95NCA_4438).
2. D-Glyceraldehyde 3-phosphate <=> 3-Phospho-D-glyceroyl phosphate. D-Glyceraldehyde 3-phosphate + Orthophosphate + NAD+ <=> 3-Phospho-D-glyceroyl phosphate + NADH + H+ (R01061, EC 1.2.1.12). Catalysed by glyceraldehyde 3-phosphate dehydrogenase (phosphorylating): gapd (HFMG95NCA_2355), HFMG95NCA_4317.
3. 3-Phospho-D-glyceroyl phosphate <=> 3-Phospho-D-glycerate. ATP + 3-Phospho-D-glycerate <=> ADP + 3-Phospho-D-glyceroyl phosphate (R01512, EC 2.7.2.3). Catalysed by phosphoglycerate kinase: pgk (HFMG95NCA_2360).
4. 3-Phospho-D-glycerate <=> 2-Phospho-D-glycerate. 2-Phospho-D-glycerate <=> 3-Phospho-D-glycerate (R01518, EC 5.4.2.12). Catalysed by 2,3-bisphosphoglycerate-independent phosphoglycerate mutase: gpmI (HFMG95NCA_4432).
5. 2-Phospho-D-glycerate <=> Phosphoenolpyruvate. 2-Phospho-D-glycerate <=> Phosphoenolpyruvate + H2O (R00658, EC 4.2.1.11). Catalysed by enolase 1/2/3: eno (HFMG95NCA_3818).
6. Phosphoenolpyruvate => Pyruvate. ATP + Pyruvate <=> ADP + Phosphoenolpyruvate (R00200, EC 2.7.1.40). Catalysed by pyruvate kinase: pykF (HFMG95NCA_3589).

Reaction sequence 2 (genes listed for only part of it)
1. D-Fructose 6-phosphate + D-Glyceraldehyde 3-phosphate <=> D-Erythrose 4-phosphate + D-Xylulose 5-phosphate (R01067, EC 2.2.1.1). Catalysed by transketolase: tktA_1 (HFMG95NCA_0201), tktA_2 (HFMG95NCA_4377).
2. D-Erythrose 4-phosphate + D-Fructose 6-phosphate <=> Sedoheptulose 7-phosphate + D-Glyceraldehyde 3-phosphate. Reaction R08575. No gene is listed for this step.
3. Sedoheptulose 7-phosphate + D-Glyceraldehyde 3-phosphate <=> D-Ribose 5-phosphate + D-Xylulose 5-phosphate (R01641, EC 2.2.1.1). Catalysed by transketolase: tktA_1, tktA_2.
4. D-Xylulose 5-phosphate <=> D-Ribulose 5-phosphate. D-Ribulose 5-phosphate <=> D-Xylulose 5-phosphate (R01529, EC 5.1.3.1). Catalysed by ribulose-phosphate 3-epimerase: rpe (HFMG95NCA_4879).
5. D-Ribulose 5-phosphate <=> D-Ribose 5-phosphate. D-Ribose 5-phosphate <=> D-Ribulose 5-phosphate (R01056, EC 5.3.1.6). Catalysed by ribose 5-phosphate isomerase B: rpiB (HFMG95NCA_1049).

Reaction sequence 3 (genes listed for only part of it)
1. D-Ribulose 5-phosphate + Formaldehyde <=> D-arabino-Hex-3-ulose 6-phosphate. Reaction R05338. No gene is listed for this step.
2. D-arabino-Hex-3-ulose 6-phosphate <=> D-Fructose 6-phosphate. Reaction R05339. No gene is listed for this step.
3. D-Fructose 6-phosphate <=> D-Fructose 1,6-bisphosphate. ATP + D-Fructose 6-phosphate <=> ADP + D-Fructose 1,6-bisphosphate (R00756, EC 2.7.1.11). Catalysed by 6-phosphofructokinase 1: pfkA (HFMG95NCA_3592).
4. D-Fructose 1,6-bisphosphate <=> D-Glyceraldehyde 3-phosphate. D-Fructose 1,6-bisphosphate <=> Glycerone phosphate + D-Glyceraldehyde 3-phosphate (R01068, EC 4.1.2.13). Catalysed by fructose-bisphosphate aldolase, class II: fba (HFMG95NCA_5037).

Further reactions
  L-Methionine => S-Adenosyl-L-methionine. Orthophosphate + Diphosphate + S-Adenosyl-L-methionine <=> ATP + L-Methionine + H2O (R00177, EC 2.5.1.6). Catalysed by S-adenosylmethionine synthetase: metK (HFMG95NCA_3497).
  S-Adenosyl-L-homocysteine => S-Ribosyl-L-homocysteine. S-Adenosyl-L-homocysteine + H2O <=> S-Ribosyl-L-homocysteine + Adenine (R00194, EC 3.2.2.9). Catalysed by adenosylhomocysteine nucleosidase: mtn (HFMG95NCA_3094).
  D-Ribose 5-phosphate => 5-Phospho-alpha-D-ribose 1-diphosphate. ATP + D-Ribose 5-phosphate <=> AMP + 5-Phospho-alpha-D-ribose 1-diphosphate (R01049, EC 2.7.6.1). Catalysed by ribose-phosphate pyrophosphokinase: prsA (HFMG95NCA_4399).
  L-Aspartate => L-Asparagine. ATP + L-Aspartate + Ammonia <=> AMP + Diphosphate + L-Asparagine (R00483, EC 6.3.1.1). Catalysed by aspartate--ammonia ligase: asnA (HFMG95NCA_4772).
  Glycine <=> L-Serine. 5,10-Methylenetetrahydrofolate + Glycine + H2O <=> Tetrahydrofolate + L-Serine (R00945, EC 2.1.2.1). Catalysed by glycine hydroxymethyltransferase: glyA (HFMG95NCA_2218).

The pathway described above: Biosynthesis of amino acids - Mycoplasmoides gallisepticum NC95_13295-2-2P
KEGG pathway mgs01230
Class: Pathway map

Modules complete in this genome
  Glycolysis, core module involving three-carbon compounds (M00002)
  PRPP biosynthesis, ribose-5P => PRPP (M00005)
